filtered-Reactions.tbl (DriesClose/Validation-PaRMMoSaHN): ubiquinol-6 biosynthesis from 4-aminobenzoate (yeast)
Organism: an organism or community that the file does not name
4 reactions and 1 gene.

- S-Adenosyl-L-methionine + 2-Hexaprenyl-6-methoxy-1,4-benzoquinone -> H+ + S-Adenosyl-homocysteine + 2-Hexaprenyl-3-methyl-6-methoxy-1,4-benzoquinone in the cytosol. rxn03391 (EC 2.1.1.201), encoded by MAHDIM_09405.
- S-Adenosyl-L-methionine + 2-Octaprenyl-6-methoxy-1,4-benzoquinone -> H+ + S-Adenosyl-homocysteine + 2-Octaprenyl-3-methyl-6-methoxy-1,4-benzoquinone in the cytosol. rxn03397_c0 (EC 2.1.1.201), encoded by MAHDIM_09405.
- S-Adenosyl-L-methionine + 2-Octaprenyl-6-methoxy-1,4-benzoquinol -> H+ + S-Adenosyl-homocysteine + 2-Octaprenyl3-methyl-6-methoxy- 1,4-benzoquinol in the cytosol. 2-Octaprenyl-6-methoxy-benzoquinol methylase (EC 2.1.1.201), encoded by MAHDIM_09405.
- S-Adenosyl-L-methionine + 2-Polyprenyl-6-methoxy-1,4-benzoquinone -> H+ + S-Adenosyl-homocysteine + 2-Polyprenyl-3-methyl-6-methoxy-1,4-benzoquinone in the cytosol. R08774 (EC 2.1.1.201), encoded by MAHDIM_09405.